Geraniol degradation in Escherichia coli (strain SE11)
Subsystem of Path2Models BMID000000141156, a genome-scale metabolic model of Escherichia coli (strain SE11). It holds 4 reactions and 5 genes.
The model assigns no subsystems; reactions are grouped by the KEGG pathway of their KEGG reaction, so a group may be only a fragment of its pathway. Arrows are two-way because the pipeline did not curate directions.

1. 3-methylcrotonyl-CoA:acetyl-CoA C-acyltransferase, EC 2.3.1.16
   CoA + 5-methyl-3-oxo-4-hexenoyl-CoA ⇌ acetyl-CoA(4-) + 3-methylbut-2-enoyl-CoA  (intracellular)
   Genes: ECSE_2651 or ECSE_4131

2. 7-methyl-3-oxo-6-octenoyl-CoA:acetyl-CoA C-acyltransferase, EC 2.3.1.-, 2.3.1.16
   CoA + 7-methyl-3-oxooct-6-enoyl-CoA OK ⇌ acetyl-CoA(4-) + 5-methylhex-4-enoyl-CoA  (intracellular)
   Genes: ECSE_2651 or ECSE_4131

3. 3-hydroxy-5-methylhex-4-enoyl-CoA:NAD+ oxidoreductase, EC 1.1.1.35
   H(+) + NADH(2-) + 5-methyl-3-oxo-4-hexenoyl-CoA ⇌ 3-hydroxy-5-methylhex-4-enoyl-CoA + NAD(+)  (intracellular)
   Genes: ECSE_2650 or ECSE_4132

4. 3-hydroxy-5-methylhex-4-enoyl-CoA hydro-lyase, EC 4.2.1.-, 4.2.1.17
   H2O + (2E)-5-methylhexa-2,4-dienoyl-CoA ⇌ 3-hydroxy-5-methylhex-4-enoyl-CoA  (intracellular)
   Genes: ECSE_1478 or ECSE_2650 or ECSE_4132

Genes: ECSE_2651, ECSE_4131, ECSE_2650, ECSE_4132, ECSE_1478